BU (cumbof/muODE): L-arginine biosynthesis I (via L-ornithine)
Organism: an organism or community that the file does not name
8 reactions and 8 genes.

reaction | equation | compartment | EC | gene rule | PMID
rxn00414_c0: hydrogen-carbonate:L-glutamine amido-ligase (ADP-forming, carbamate-phosphorylating) | H2O + 2 ATP + L-Glutamine + H2CO3 → 2 H+ + 2 ADP + Phosphate + L-Glutamate + Carbamoylphosphate | cytosol | 6.3.5.5 | (CP102263_1_3088 or CP102263_1_345) and CP102263_1_3089 | -
rxn00192_c0: Acetyl-CoA:L-glutamate N-acetyltransferase | L-Glutamate + Acetyl-CoA → H+ + CoA + N-Acetyl-L-glutamate | cytosol | 2.3.1.1 | CP102263_1_463 | -
rxn01917_c0: ATP:N-acetyl-L-glutamate 5-phosphotransferase | ATP + N-Acetyl-L-glutamate ⇌ ADP + n-acetylglutamyl-phosphate | cytosol | 2.7.2.8 | CP102263_1_1163 | -
rxn02465_c0: N-acetyl-L-glutamate-5-semialdehyde:NADP+ 5-oxidoreductase (phosphrylating) | Phosphate + NADP + 2-Acetamido-5-oxopentanoate ⇌ H+ + NADPH + n-acetylglutamyl-phosphate | cytosol | 1.2.1.38 | CP102263_1_457 | -
rxn01637_c0: N2-Acetyl-L-ornithine:2-oxoglutarate aminotransferase | 2-Oxoglutarate + N-Acetylornithine ⇌ L-Glutamate + 2-Acetamido-5-oxopentanoate | cytosol | 2.6.1.11 | CP102263_1_458 | -
rxn01434_c0: L-Citrulline:L-aspartate ligase (AMP-forming) | ATP + L-Aspartate + Citrulline → 2 H+ + AMP + PPi + L-Argininosuccinate | cytosol | 6.3.4.5 | CP102263_1_455 | -
rxn00802_c0: 2-(Nomega-L-arginino)succinate arginine-lyase (fumarate-forming) | L-Argininosuccinate ⇌ Fumarate + L-Arginine | cytosol | 4.3.2.1 | CP102263_1_463 | -
rxn07456_c0: rxn07456 | 2 ATP + H2CO3 + NH3 → 2 H+ + 2 ADP + Phosphate + Carbamoylphosphate | cytosol | 6.3.5.5 | (CP102263_1_3088 or CP102263_1_345) and CP102263_1_3089 | -